# Biosynthesis of various plant secondary metabolites - Mesorhizobium sp. AaZ16
KEGG pathway meaa00999
Organism: Mesorhizobium sp. AaZ16 (Prokaryotes > Bacteria > Alphaproteobacteria > Mesorhizobium)
Derived from the reference map by orthology, which does not show that the pathway is active here.
Class: Metabolism > Biosynthesis of other secondary metabolites

Reactions
  L-Methionine => S-Adenosyl-L-methionine. Orthophosphate + Diphosphate + S-Adenosyl-L-methionine <=> ATP + L-Methionine + H2O (R00177, EC 2.5.1.6). Catalysed by S-adenosylmethionine synthetase: metK (ACG873_27985), metK (ACG873_32425).
  3-Dehydroshikimate => 3,5-Dehydroshikimate. 3-Dehydroshikimate + NADP+ <=> 3,5-Dehydroshikimate + NADPH + H+ (R12885, EC 1.1.1.25). Catalysed by shikimate dehydrogenase: ACG873_24200.
